One subsystem of NceranaeBRL01 (maureencarey/paradigm), a genome-scale metabolic model of an organism or community that the file does not name: 3 reactions and 2 genes.
The model file names no subsystems; reactions are grouped by the subsystem or pathway that their identifiers have in BiGG, VMH, KEGG or MetaCyc, so a group may be only a fragment of its pathway.

1. E L-alanine-alpha-keto acid aminotransferase, EC 2.6.1.12
   L-Alanine + Oxaloacetate => L-Aspartate + Pyruvate  (cytosol)
   KEGG R00400; MetaNetX MNXR96100

2. Asparagine synthase (glutamine-hydrolysing), EC 6.3.5.4
   L-Aspartate + ATP + L-Glutamine + H2O => AMP + L-Asparagine + L-Glutamate + H+ + Diphosphate  (cytosol)
   Genes: NCER_100902-t26_1-p1
   Rhea 12231, 12228; KEGG R00578; MetaNetX MNXR96059

3. Asparagine synthetase, EC 6.3.1.1, 6.3.5.4
   L-Aspartate + ATP + Ammonium => AMP + L-Asparagine + H+ + Diphosphate  (cytosol)
   Genes: NCER_100121-t26_1-p1
   Rhea 11373, 11375; KEGG R00483; MetaNetX MNXR96060

Subsystem: Alanine and Aspartate Metabolism